Arginine and proline metabolism in Saccharomyces cerevisiae S288C
Subsystem of Model Exported from COBRA Toolbox (hongzhonglu/yeast_GEM_multi_omics_analysis), a genome-scale metabolic model of Saccharomyces cerevisiae S288C. It holds 25 reactions and 16 genes.

- H+ + S-adenosyl-L-methionine → carbon dioxide + S-adenosylmethioninamine in the cytoplasm. adenosylmethionine decarboxylase, encoded by SPE2.
- putrescine + S-adenosylmethioninamine → 5'-S-methyl-5'-thioadenosine + H+ + spermidine in the cytoplasm. spermidine synthase, encoded by SPE3.
- H2O + spermidine + ubiquinone-6 → 4-aminobutanal + trimethylenediamine + ubiquinol-6 in the cytoplasm. deoxyhypusine synthase, cytosolic/mitochondrial, encoded by DYS1.
- 4-aminobutanal + H2O + NADP(+) ⇌ gamma-aminobutyrate + 2 H+ + NADPH in the cytoplasm. 4-Aminobutyraldehyde:NAD+ oxidoreductase, encoded by HFD1. added after new annotation (PR #142)
- 4-aminobutanal + H2O + NAD → gamma-aminobutyrate + 2 H+ + NADH in the cytoplasm. 4-aminobutanal:NAD+ 1-oxidoreductase; 4-aminobutyraldehyde:NAD+ oxidoreductase, encoded by HFD1. added after new annotation (PR #142)
- S-adenosylmethioninamine + spermidine → 5'-S-methyl-5'-thioadenosine + H+ + spermine in the cytoplasm. spermine synthase, encoded by SPE4.
- H2O + oxygen + spermine → 3-aminopropanal + hydrogen peroxide + spermidine in the cytoplasm. poylamine oxidase, encoded by FMS1.
- acetyl-CoA + spermidine → coenzyme A + H+ + N(1)-acetylspermidine in the cytoplasm. spermidine acetyltransferase, no gene assigned.
- acetyl-CoA + spermine → coenzyme A + H+ + N(1)-acetylspermine in the cytoplasm. diamine transaminase, encoded by PAA1.
- 4-guanidinobutanamide + H2O → 4-guanidinobutanoic acid + ammonium in the cytoplasm. amidase, encoded by AMD2 or HER2.
- 4-aminobutanal + H2O + NAD → gamma-aminobutyrate + 2 H+ + NADH in the cytoplasm. Aminobutyraldehyde dehydrogenase, encoded by ALD4.
- 2-oxoglutarate + erythro-4-hydroxy-L-glutamic acid → 4-hydroxy-2-oxoglutarate + L-glutamate in the cytoplasm. L-erythro-4-hydroxyglutamate:2-oxoglutarate aminotransferase, encoded by AAT2.
- ATP + L-glutamate → ADP + L-gamma-glutamyl phosphate in the cytoplasm. glutamate 5-kinase, encoded by PRO1.
- H+ + L-gamma-glutamyl phosphate + NADPH → L-glutamic 5-semialdehyde + NADP(+) + phosphate in the cytoplasm. glutamate-5-semialdehyde dehydrogenase, encoded by PRO2.
- L-glutamic 5-semialdehyde ⇌ 1-pyrroline-5-carboxylate + H+ + H2O in the cytoplasm. L-glutamate 5-semialdehyde dehydratase, no gene assigned.
- 1-pyrroline-5-carboxylate + 2 H+ + NADPH → L-proline + NADP(+) in the cytoplasm. pyrroline-5-carboxylate reductase, encoded by PRO3.
- 2-oxoglutarate + erythro-4-hydroxy-L-glutamic acid → 4-hydroxy-2-oxoglutarate + L-glutamate in the cytoplasm. L-erythro-4-hydroxyglutamate:2-oxoglutarate aminotransferase, encoded by AAT2.
- H+ + ornithine → carbon dioxide + putrescine in the cytoplasm. ornithine decarboxylase, encoded by SPE1.
- 2-oxoglutarate + ornithine → L-glutamate + L-glutamic 5-semialdehyde in the cytoplasm. ornithine transaminase, encoded by CAR2.
- 1-pyrroline-3-hydroxy-5-carboxylic acid + H+ + H2O → L-4-hydroxyglutamic semialdehyde in the cytoplasm. L-1-pyrroline-3-hydroxy-5-carboxylate spontaneous conversion to L-4-hydroxyglutamate semialdehyde, no gene assigned.
- H2O + NAD + N4-Acetylaminobutanal ⇌ 2 H+ + NADH + 4-Acetamidobutanoate in the cytoplasm. N4-Acetylaminobutanal:NAD+ oxidoreductase, encoded by HFD1. added after new annotation (PR #142)
- N-phosphocreatine → phosphate + creatinine in the cytoplasm. R07420, no gene assigned.
- ADP + H+ + N(omega)-phospho-L-arginine ⇌ ATP + L-arginine in the cytoplasm. ATP:L-arginine Nomega-phosphotransferase, no gene assigned.
- 1-pyrroline-3-hydroxy-5-carboxylic acid + 2 H+ + NADPH → NADP(+) + trans-4-hydroxy-L-proline in the cytoplasm. L-hydroxyproline reductase (NADP), encoded by PRO3.
- NAD + trans-4-hydroxy-L-proline ⇌ 1-pyrroline-3-hydroxy-5-carboxylic acid + 2 H+ + NADH in the cytoplasm. trans-4-hydroxy-L-proline dehydrogenase, encoded by PRO3. New rxns from databases curation (PR #304)

Genes: SPE2, AMD2, HER2, ALD4, DYS1, PRO1, PRO2, AAT2, PRO3, SPE1, CAR2, FMS1, SPE3, SPE4, PAA1, HFD1